A KEGG organism pathway
Organism: Shewanella sedimentimangrovi (Prokaryotes > Bacteria > other Gammaproteobacteria > Shewanella)
Projected from a reference pathway through KEGG orthologs, so not all of it need apply to this organism.
Only part of this genome's gene assignments is listed here. (part 4 of 7)

## Reaction sequence 49
3. [Dihydrolipoyllysine-residue acetyltransferase] S-acetyldihydrolipoyllysine => Acetyl-CoA + Enzyme N6-(dihydrolipoyl)lysine. Acetyl-CoA + Enzyme N6-(dihydrolipoyl)lysine <=> CoA + [Dihydrolipoyllysine-residue acetyltransferase] S-acetyldihydrolipoyllysine (R02569, EC 2.3.1.12). Catalysed by pyruvate dehydrogenase E2 component (dihydrolipoyllysine-residue acetyltransferase): aceF (JYB85_16850).
* Alternative to steps 1-3: Pyruvate <=> Acetyl-CoA. Pyruvate + CoA + NAD+ <=> Acetyl-CoA + CO2 + NADH + H+ (R00209, EC 1.2.1.104). Catalysed by pyruvate dehydrogenase E1 component: aceE; dihydrolipoyl dehydrogenase: lpdA; pyruvate dehydrogenase E2 component (dihydrolipoyllysine-residue acetyltransferase): aceF. Alternatively: 2 Reduced ferredoxin + Acetyl-CoA + CO2 + 2 H+ <=> 2 Oxidized ferredoxin + Pyruvate + CoA (R01196, EC 1.2.7.11). Catalysed by 2-oxoglutarate/2-oxoacid ferredoxin oxidoreductase subunit alpha: JYB85_15830; 2-oxoglutarate/2-oxoacid ferredoxin oxidoreductase subunit beta: JYB85_15825.
4. Enzyme N6-(dihydrolipoyl)lysine <=> Enzyme N6-(lipoyl)lysine. Reaction R07618 (lpdA), as in step 6 of reaction sequence 3.

## Reaction sequence 50
1. Phosphatidate <=> CDP-diacylglycerol. CTP + Phosphatidate <=> Diphosphate + CDP-diacylglycerol (R01799, EC 2.7.7.41). Catalysed by phosphatidate cytidylyltransferase: JYB85_05625.
2. CDP-diacylglycerol <=> Phosphatidylserine. CDP-diacylglycerol + L-Serine <=> CMP + Phosphatidylserine (R01800, EC 2.7.8.8). Catalysed by CDP-diacylglycerol---serine O-phosphatidyltransferase: pssA (JYB85_09135); CDP-diacylglycerol---serine O-phosphatidyltransferase: pssA (JYB85_13645).
3. Phosphatidylserine <=> Phosphatidylethanolamine. Phosphatidylserine <=> Phosphatidylethanolamine + CO2 (R02055, EC 4.1.1.65). Catalysed by phosphatidylserine decarboxylase: psd (JYB85_15430).

## Reaction sequence 51
1. Carbamoyl phosphate + L-Ornithine <=> L-Citrulline. Carbamoyl phosphate + L-Ornithine <=> Orthophosphate + L-Citrulline (R01398, EC 2.1.3.3). Catalysed by ornithine carbamoyltransferase: JYB85_01315.
2. L-Citrulline + L-Aspartate <=> N-(L-Arginino)succinate. ATP + L-Citrulline + L-Aspartate <=> AMP + Diphosphate + N-(L-Arginino)succinate (R01954, EC 6.3.4.5). Catalysed by argininosuccinate synthase: JYB85_01320.
3. N-(L-Arginino)succinate <=> L-Arginine + Fumarate. N-(L-Arginino)succinate <=> Fumarate + L-Arginine (R01086, EC 4.3.2.1). Catalysed by argininosuccinate lyase: argH (JYB85_01325).

## Reaction sequence 52 (genes listed for only part of it)
1. 1,6-Anhydro-N-acetyl-beta-muramate <=> N-Acetylmuramic acid 6-phosphate. ATP + 1,6-Anhydro-N-acetyl-beta-muramate + H2O <=> ADP + N-Acetylmuramic acid 6-phosphate (R12755, EC 2.7.1.170). Catalysed by anhydro-N-acetylmuramic acid kinase: JYB85_04025.
2. N-Acetylmuramic acid 6-phosphate <=> N-Acetylmuramate. N-Acetylmuramic acid 6-phosphate + H2O <=> N-Acetylmuramate + Orthophosphate (R11785, EC 3.1.3.105). Catalysed by N-acetyl-D-muramate 6-phosphate phosphatase: JYB85_09210.
3. N-Acetylmuramate <=> N-Acetylmuramic acid alpha-1-phosphate. Reaction R11024.
4. N-Acetylmuramic acid alpha-1-phosphate <=> UDP-N-acetylmuramate. N-Acetylmuramic acid alpha-1-phosphate + UTP <=> UDP-N-acetylmuramate + Diphosphate (R11025, EC 2.7.7.99). Catalysed by N-acetyl-alpha-D-muramate 1-phosphate uridylyltransferase: JYB85_03445.

## Reaction sequence 53
1. L-Serine <=> O-Acetyl-L-serine. L-Serine + Acetyl-CoA <=> O-Acetyl-L-serine + CoA (R00586, EC 2.3.1.30). Catalysed by serine O-acetyltransferase: cysE (JYB85_06885).
2. O-Acetyl-L-serine + Hydrogen sulfide <=> L-Cysteine. O-Acetyl-L-serine + Hydrogen sulfide <=> L-Cysteine + Acetate (R00897, EC 2.5.1.47). Catalysed by cysteine synthase: JYB85_08700, cysK (JYB85_11020).

## Reaction sequence 54
1. L-Glutamate <=> gamma-L-Glutamyl-L-cysteine. ATP + L-Glutamate + L-Cysteine <=> ADP + Orthophosphate + gamma-L-Glutamyl-L-cysteine (R00894, EC 6.3.2.2). Catalysed by glutamate---cysteine ligase: JYB85_12880.
2. gamma-L-Glutamyl-L-cysteine <=> Glutathione. ATP + gamma-L-Glutamyl-L-cysteine + Glycine <=> ADP + Orthophosphate + Glutathione (R00497, EC 6.3.2.3). Catalysed by glutathione synthase: JYB85_00385, gshB (JYB85_02570).

## Reaction sequence 55 (genes listed for only part of it)
1. L-Glutamate <=> L-Glutamyl 5-phosphate. ATP + L-Glutamate <=> ADP + L-Glutamyl 5-phosphate (R00239, EC 2.7.2.11). Catalysed by glutamate 5-kinase: proB (JYB85_13160).
2. L-Glutamyl 5-phosphate <=> L-Glutamate 5-semialdehyde. L-Glutamate 5-semialdehyde + Orthophosphate + NADP+ <=> L-Glutamyl 5-phosphate + NADPH + H+ (R03313, EC 1.2.1.41). Catalysed by glutamate-5-semialdehyde dehydrogenase: JYB85_13155.
3. L-Glutamate 5-semialdehyde <=> (S)-1-Pyrroline-5-carboxylate. L-Glutamate 5-semialdehyde <=> (S)-1-Pyrroline-5-carboxylate + H2O (R03314). Non-enzymatic.
4. (S)-1-Pyrroline-5-carboxylate <=> L-Proline. Reaction R01251.

## Reaction sequence 56
1. Acetyl-CoA <=> Acetyl phosphate. Acetyl-CoA + Orthophosphate <=> CoA + Acetyl phosphate (R00230, EC 2.3.1.8). Catalysed by phosphate acetyltransferase: pta (JYB85_11085).
2. Acetyl phosphate <=> Acetate. ATP + Acetate <=> ADP + Acetyl phosphate (R00315, EC 2.7.2.1). Catalysed by acetate kinase: JYB85_11080.

## Reaction sequence 57
1. Starch <=> D-Glucose 1-phosphate. Starch + Orthophosphate <=> Amylose + D-Glucose 1-phosphate (R02111, EC 2.4.1.1). Catalysed by glycogen phosphorylase: JYB85_05125; 4-alpha-glucanotransferase: malQ (JYB85_05110); pullulanase: JYB85_01470.
2. D-Glucose 1-phosphate <=> D-Glucose 6-phosphate (R08639, EC 5.4.2.2). Catalysed by phosphoglucomutase: JYB85_09320.

## Reaction sequence 58
1. L-Proline <=> (S)-1-Pyrroline-5-carboxylate. L-Proline + Quinone <=> (S)-1-Pyrroline-5-carboxylate + Hydroquinone (R01253, EC 1.5.5.2). Catalysed by RHH-type transcriptional regulator, proline utilization regulon repressor / proline dehydrogenase / delta 1-pyrroline-5-carboxylate dehydrogenase: putA (JYB85_03785).
2. (S)-1-Pyrroline-5-carboxylate <=> L-Glutamate 5-semialdehyde. L-Glutamate 5-semialdehyde <=> (S)-1-Pyrroline-5-carboxylate + H2O (R03314). Non-enzymatic.
3. L-Glutamate 5-semialdehyde <=> L-Glutamate. L-Glutamate 5-semialdehyde + NADP+ + H2O <=> L-Glutamate + NADPH + H+ (R13148, EC 1.2.1.88). Catalysed by RHH-type transcriptional regulator, proline utilization regulon repressor / proline dehydrogenase / delta 1-pyrroline-5-carboxylate dehydrogenase: putA.

## Reaction sequence 59
1. UDP-glucose <=> UDP-glucuronate. UDP-glucose + H2O + 2 NAD+ <=> UDP-glucuronate + 2 NADH + 2 H+ (R00286, EC 1.1.1.22). Catalysed by UDPglucose 6-dehydrogenase: JYB85_11810.
2. UDP-glucuronate <=> UDP-D-galacturonate (R01385, EC 5.1.3.6). Catalysed by UDP-glucuronate 4-epimerase: JYB85_11805.

## Reaction sequence 60 (genes listed for only part of it)
1. Acetyl-CoA <=> Pyruvate. Reaction R01196 (JYB85_15830, JYB85_15825), as in the alternative to steps 1-3 of reaction sequence 49.
2. Pyruvate <=> Phosphoenolpyruvate. ATP + Pyruvate + H2O <=> AMP + Phosphoenolpyruvate + Orthophosphate (R00199, EC 2.7.9.2). Catalysed by pyruvate, water dikinase: ppsA (JYB85_10270).
3. Phosphoenolpyruvate <=> Oxaloacetate. Orthophosphate + Oxaloacetate <=> H2O + Phosphoenolpyruvate + CO2 (R00345, EC 4.1.1.31). Catalysed by phosphoenolpyruvate carboxylase: ppc (JYB85_01295).
4. Oxaloacetate <=> (S)-Malate. Reaction R00342 (mdh), as in step 10 of reaction sequence 3.
5. (S)-Malate <=> Fumarate. Reaction R01082 (JYB85_09450, JYB85_03895), as in step 9 of reaction sequence 3.
6. Fumarate <=> Succinate. Reaction R02164 (JYB85_01965, sdhA, JYB85_07175, sdhC, sdhD, JYB85_01970, JYB85_01960), as in step 8 of reaction sequence 3.
7. Succinate <=> Succinyl-CoA. Reaction R00405 (sucD, sucC), as in step 7 of reaction sequence 3.
8. Succinyl-CoA <=> 2-Oxoglutarate. Reaction R01197 (JYB85_15830, JYB85_15825), as in the alternative to steps 4-5 of reaction sequence 3.
9. 2-Oxoglutarate <=> Isocitrate. Reaction R00267 (JYB85_10205), as in step 3 of reaction sequence 3.
10. Isocitrate <=> cis-Aconitate. Reaction R01900 (acnB), as in step 2 of reaction sequence 3.
11. cis-Aconitate <=> Citrate. Reaction R01325 (acnB), as in step 2 of reaction sequence 3.
12. Citrate <=> (3S)-Citryl-CoA. Reaction R01322.
13. (3S)-Citryl-CoA <=> Oxaloacetate + Acetyl-CoA. Reaction R00354.

## Reaction sequence 61 (genes listed for only part of it)
1. D-Glyceraldehyde 3-phosphate + Pyruvate <=> 1-Deoxy-D-xylulose 5-phosphate. Pyruvate + D-Glyceraldehyde 3-phosphate <=> 1-Deoxy-D-xylulose 5-phosphate + CO2 (R05636, EC 2.2.1.7). Catalysed by 1-deoxy-D-xylulose-5-phosphate synthase: dxs (JYB85_05170).
2. 1-Deoxy-D-xylulose 5-phosphate <=> 2-C-Methyl-D-erythritol 4-phosphate. 2-C-Methyl-D-erythritol 4-phosphate + NADP+ <=> 1-Deoxy-D-xylulose 5-phosphate + NADPH + H+ (R05688, EC 1.1.1.267). Catalysed by 1-deoxy-D-xylulose-5-phosphate reductoisomerase: ispC (JYB85_05630).
3. 2-C-Methyl-D-erythritol 4-phosphate <=> 4-(Cytidine 5'-diphospho)-2-C-methyl-D-erythritol. 2-C-Methyl-D-erythritol 4-phosphate + CTP <=> 4-(Cytidine 5'-diphospho)-2-C-methyl-D-erythritol + Diphosphate (R05633, EC 2.7.7.60). Catalysed by 2-C-methyl-D-erythritol 4-phosphate cytidylyltransferase: ispD (JYB85_13025).
4. 4-(Cytidine 5'-diphospho)-2-C-methyl-D-erythritol <=> 2-Phospho-4-(cytidine 5'-diphospho)-2-C-methyl-D-erythritol. 4-(Cytidine 5'-diphospho)-2-C-methyl-D-erythritol + ATP <=> 2-Phospho-4-(cytidine 5'-diphospho)-2-C-methyl-D-erythritol + ADP (R05634, EC 2.7.1.148). Catalysed by 4-diphosphocytidyl-2-C-methyl-D-erythritol kinase: ispE (JYB85_13435).
5. 2-Phospho-4-(cytidine 5'-diphospho)-2-C-methyl-D-erythritol <=> 2-C-Methyl-D-erythritol 2,4-cyclodiphosphate. 2-Phospho-4-(cytidine 5'-diphospho)-2-C-methyl-D-erythritol <=> 2-C-Methyl-D-erythritol 2,4-cyclodiphosphate + CMP (R05637, EC 4.6.1.12). Catalysed by 2-C-methyl-D-erythritol 2,4-cyclodiphosphate synthase: ispF (JYB85_13020).
6. 2-C-Methyl-D-erythritol 2,4-cyclodiphosphate <=> 1-Hydroxy-2-methyl-2-butenyl 4-diphosphate. 2-C-Methyl-D-erythritol 2,4-cyclodiphosphate + 2 Reduced ferredoxin <=> 1-Hydroxy-2-methyl-2-butenyl 4-diphosphate + H2O + 2 Oxidized ferredoxin (R08689, EC 1.17.7.1). Catalysed by (E)-4-hydroxy-3-methylbut-2-enyl-diphosphate synthase: ispG (JYB85_12465). Alternatively: 1-Hydroxy-2-methyl-2-butenyl 4-diphosphate + H2O + Oxidized flavodoxin <=> 2-C-Methyl-D-erythritol 2,4-cyclodiphosphate + Reduced flavodoxin (R10859, EC 1.17.7.3). Catalysed by (E)-4-hydroxy-3-methylbut-2-enyl-diphosphate synthase: ispG.
7. 1-Hydroxy-2-methyl-2-butenyl 4-diphosphate <=> Isopentenyl diphosphate. 1-Hydroxy-2-methyl-2-butenyl 4-diphosphate + 2 Reduced ferredoxin + 2 H+ <=> Isopentenyl diphosphate + 2 Oxidized ferredoxin + H2O (R05884, EC 1.17.7.4). Catalysed by 4-hydroxy-3-methylbut-2-en-1-yl diphosphate reductase: ispH (JYB85_04410).
8. Isopentenyl diphosphate <=> Dimethylallyl diphosphate. Reaction R01123.

## Reaction sequence 62 (genes listed for only part of it)
1. Glycine <=> L-Serine. 5,10-Methylenetetrahydrofolate + Glycine + H2O <=> Tetrahydrofolate + L-Serine (R00945, EC 2.1.2.1). Catalysed by glycine hydroxymethyltransferase: JYB85_04835.
2. L-Serine <=> Hydroxypyruvate. L-Serine + Glyoxylate <=> Hydroxypyruvate + Glycine (R00588, EC 2.6.1.45). Catalysed by alanine-glyoxylate transaminase / serine-glyoxylate transaminase / serine-pyruvate transaminase: JYB85_17125.
3. Hydroxypyruvate <=> D-Glycerate. D-Glycerate + NAD+ <=> Hydroxypyruvate + NADH + H+ (R01388, EC 1.1.1.29). Catalysed by glycerate dehydrogenase: JYB85_03460.
4. D-Glycerate <=> 2-Phospho-D-glycerate. D-Glycerate + ATP <=> 2-Phospho-D-glycerate + ADP (R08572, EC 2.7.1.165). Catalysed by glycerate 2-kinase: JYB85_06430.
5. 2-Phospho-D-glycerate <=> Phosphoenolpyruvate. Reaction R00658 (eno), as in step 2 of reaction sequence 20.
6. Phosphoenolpyruvate <=> Oxaloacetate. Reaction R00345 (ppc), as in step 3 of reaction sequence 60.
7. Oxaloacetate <=> (S)-Malate. Reaction R00342 (mdh), as in step 10 of reaction sequence 3.
8. (S)-Malate <=> L-Malyl-CoA. Reaction R01256.
9. L-Malyl-CoA <=> Glyoxylate. Reaction R00473.
10. Glyoxylate <=> Glycine. Reaction R00588 (JYB85_17125), as in step 2 of reaction sequence 62.

## Reaction sequence 63 (genes listed for only part of it)
1. L-Methionine <=> S-Adenosyl-L-methionine. Orthophosphate + Diphosphate + S-Adenosyl-L-methionine <=> ATP + L-Methionine + H2O (R00177, EC 2.5.1.6). Catalysed by S-adenosylmethionine synthetase: JYB85_13990.
2. S-Adenosyl-L-methionine <=> S-Adenosylmethioninamine. Reaction R00178 (JYB85_07935), as in step 3 of reaction sequence 35.
3. S-Adenosylmethioninamine <=> 5'-Methylthioadenosine. Reaction R01920 (JYB85_03835, speE), as in step 4 of reaction sequence 35.
4. 5'-Methylthioadenosine <=> 5-Methylthio-D-ribose. 5'-Methylthioadenosine + H2O <=> Adenine + 5-Methylthio-D-ribose (R01401, EC 3.2.2.9). Catalysed by adenosylhomocysteine nucleosidase: JYB85_04060.
5. 5-Methylthio-D-ribose <=> S-Methyl-5-thio-D-ribose 1-phosphate. Reaction R04143.
* Alternative to steps 4-5: 5'-Methylthioadenosine <=> S-Methyl-5-thio-D-ribose 1-phosphate. 5'-Methylthioadenosine + Orthophosphate <=> Adenine + S-Methyl-5-thio-D-ribose 1-phosphate (R01402, EC 2.4.2.28). Catalysed by purine-nucleoside/S-methyl-5'-thioadenosine phosphorylase / adenosine deaminase: pgeF (JYB85_13660).
6. S-Methyl-5-thio-D-ribose 1-phosphate <=> S-Methyl-5-thio-D-ribulose 1-phosphate. Reaction R04420.
7. S-Methyl-5-thio-D-ribulose 1-phosphate <=> 2,3-Diketo-5-methylthiopentyl-1-phosphate. Reaction R07392.
8. 2,3-Diketo-5-methylthiopentyl-1-phosphate <=> 2-Hydroxy-3-keto-5-methylthiopentenyl-1-phosphate. Reaction R07393.
9. 2-Hydroxy-3-keto-5-methylthiopentenyl-1-phosphate <=> 1,2-Dihydroxy-5-(methylthio)pent-1-en-3-one. Reaction R07394.
* Alternative to steps 8-9: 2,3-Diketo-5-methylthiopentyl-1-phosphate <=> 1,2-Dihydroxy-5-(methylthio)pent-1-en-3-one. 2,3-Diketo-5-methylthiopentyl-1-phosphate + H2O <=> 1,2-Dihydroxy-5-(methylthio)pent-1-en-3-one + Orthophosphate (R07395, EC 3.1.3.77). Catalysed by enolase-phosphatase E1: mtnC (JYB85_00340).
10. 1,2-Dihydroxy-5-(methylthio)pent-1-en-3-one <=> 4-Methylthio-2-oxobutanoic acid. Reaction R07364.
11. 4-Methylthio-2-oxobutanoic acid <=> L-Methionine. 4-Methylthio-2-oxobutanoic acid + L-Glutamate <=> L-Methionine + 2-Oxoglutarate (R07396, EC 2.6.1.57). Catalysed by aromatic-amino-acid transaminase: JYB85_08820.

## Reaction sequence 64 (genes listed for only part of it)
1. L-Glutamyl-tRNA(Glu) <=> (S)-4-Amino-5-oxopentanoate. Reaction R04109 (hemA), as in step 2 of reaction sequence 8.
2. (S)-4-Amino-5-oxopentanoate <=> 5-Aminolevulinate. Reaction R02272 (hemL), as in step 3 of reaction sequence 8.
3. 5-Aminolevulinate <=> Porphobilinogen. Reaction R00036 (hemB), as in step 4 of reaction sequence 8.
4. Porphobilinogen <=> Hydroxymethylbilane. Reaction R00084 (hemC), as in step 5 of reaction sequence 8.
5. Hydroxymethylbilane <=> Uroporphyrinogen III. Reaction R03165 (JYB85_16980), as in step 6 of reaction sequence 8.
6. Uroporphyrinogen III <=> Precorrin 2. 2 S-Adenosyl-L-methionine + Uroporphyrinogen III <=> 2 S-Adenosyl-L-homocysteine + Precorrin 2 (R03194, EC 2.1.1.107). Catalysed by uroporphyrin-III C-methyltransferase: cobA (JYB85_03165), cobA (JYB85_10740); uroporphyrin-III C-methyltransferase: JYB85_16985.
7. Precorrin 2 <=> Sirohydrochlorin. Precorrin 2 + NAD+ <=> Sirohydrochlorin + NADH + H+ (R03947, EC 1.3.1.76). Catalysed by precorrin-2 dehydrogenase: JYB85_11490.
8. Sirohydrochlorin <=> Siroheme. Reaction R02864.

## Reaction sequence 65 (genes listed for only part of it)
1. GTP <=> Formamidopyrimidine nucleoside triphosphate. Reaction R00428 (folE), as in step 1 of reaction sequence 4.
2. Formamidopyrimidine nucleoside triphosphate <=> 2,5-Diaminopyrimidine nucleoside triphosphate. Reaction R05046 (folE), as in step 2 of reaction sequence 4.
3. 2,5-Diaminopyrimidine nucleoside triphosphate <=> 2,5-Diamino-6-(5'-triphosphoryl-3',4'-trihydroxy-2'-oxopentyl)-amino-4-oxopyrimidine. Reaction R05048 (folE), as in step 3 of reaction sequence 4.
4. 2,5-Diamino-6-(5'-triphosphoryl-3',4'-trihydroxy-2'-oxopentyl)-amino-4-oxopyrimidine <=> 7,8-Dihydroneopterin 3'-triphosphate. Reaction R04639 (folE), as in step 4 of reaction sequence 4.
5. 7,8-Dihydroneopterin 3'-triphosphate <=> 6-Carboxy-5,6,7,8-tetrahydropterin. Reaction R09959.
6. 6-Carboxy-5,6,7,8-tetrahydropterin <=> 7-Carboxy-7-carbaguanine. 6-Carboxy-5,6,7,8-tetrahydropterin <=> 7-Carboxy-7-carbaguanine + Ammonia (R10002, EC 4.3.99.3). Catalysed by 7-carboxy-7-deazaguanine synthase: queE (JYB85_08695).
7. 7-Carboxy-7-carbaguanine <=> 7-Cyano-7-carbaguanine. 2 ATP + Ammonia + 7-Carboxy-7-carbaguanine <=> 2 AMP + 2 Diphosphate + 7-Cyano-7-carbaguanine (R09978, EC 6.3.4.20). Catalysed by 7-cyano-7-deazaguanine synthase: queC (JYB85_08690).
8. 7-Cyano-7-carbaguanine <=> 7-Aminomethyl-7-carbaguanine. 7-Aminomethyl-7-carbaguanine + 2 NADP+ <=> 7-Cyano-7-carbaguanine + 2 NADPH + 2 H+ (R07605, EC 1.7.1.13). Catalysed by 7-cyano-7-deazaguanine reductase: queF (JYB85_05505).

## Reaction sequence 66
1. L-Glutamine <=> Carbamoyl phosphate. 2 ATP + L-Glutamine + HCO3- + H2O <=> 2 ADP + Orthophosphate + L-Glutamate + Carbamoyl phosphate (R00575, EC 6.3.5.5). Catalysed by carbamoyl-phosphate synthase large subunit: carB (JYB85_13095); carbamoyl-phosphate synthase small subunit: carA (JYB85_13100).
2. Carbamoyl phosphate <=> N-Carbamoyl-L-aspartate. Carbamoyl phosphate + L-Aspartate <=> Orthophosphate + N-Carbamoyl-L-aspartate (R01397, EC 2.1.3.2). Catalysed by aspartate carbamoyltransferase catalytic subunit: JYB85_03995.
3. N-Carbamoyl-L-aspartate <=> (S)-Dihydroorotate. (S)-Dihydroorotate + H2O <=> N-Carbamoyl-L-aspartate (R01993, EC 3.5.2.3). Catalysed by dihydroorotase: pyrC (JYB85_14340).
4. (S)-Dihydroorotate <=> Orotate. (S)-Dihydroorotate + Quinone <=> Orotate + Hydroquinone (R01868, EC 1.3.5.2). Catalysed by dihydroorotate dehydrogenase: pyrD (JYB85_10020).
5. Orotate + 5-Phospho-alpha-D-ribose 1-diphosphate <=> Orotidine 5'-phosphate. Orotidine 5'-phosphate + Diphosphate <=> Orotate + 5-Phospho-alpha-D-ribose 1-diphosphate (R01870, EC 2.4.2.10). Catalysed by orotate phosphoribosyltransferase: pyrE (JYB85_01620).
6. Orotidine 5'-phosphate <=> UMP. Orotidine 5'-phosphate <=> UMP + CO2 (R00965, EC 4.1.1.23). Catalysed by orotidine-5'-phosphate decarboxylase: pyrF (JYB85_09155).

## Reaction sequence 67
1. L-Valine <=> 3-Methyl-2-oxobutanoic acid. Reaction R01214 (JYB85_17260), as in step 5 of reaction sequence 6.
2. 3-Methyl-2-oxobutanoic acid <=> 2-Dehydropantoate. 5,10-Methylenetetrahydrofolate + 3-Methyl-2-oxobutanoic acid + H2O <=> Tetrahydrofolate + 2-Dehydropantoate (R01226, EC 2.1.2.11). Catalysed by 3-methyl-2-oxobutanoate hydroxymethyltransferase: panB (JYB85_14620).
3. 2-Dehydropantoate <=> (R)-Pantoate. (R)-Pantoate + NADP+ <=> 2-Dehydropantoate + NADPH + H+ (R02472, EC 1.1.1.169). Catalysed by 2-dehydropantoate 2-reductase: JYB85_13380.
4. New starting compound: L-Aspartate <=> beta-Alanine. L-Aspartate <=> beta-Alanine + CO2 (R00489, EC 4.1.1.11). Catalysed by aspartate 1-decarboxylase: panP (JYB85_06425).
5. (R)-Pantoate + beta-Alanine <=> Pantothenate. ATP + (R)-Pantoate + beta-Alanine <=> AMP + Diphosphate + Pantothenate (R02473, EC 6.3.2.1). Catalysed by pantoate--beta-alanine ligase: JYB85_14625.

## Reaction sequence 68 (genes listed for only part of it)
1. Malonyl-[acyl-carrier protein] <=> Malonyl-[acp] methyl ester. Reaction R09543.
2. Malonyl-[acp] methyl ester <=> 3-Ketoglutaryl-[acp] methyl ester. Reaction R10115.
3. 3-Ketoglutaryl-[acp] methyl ester <=> 3-Hydroxyglutaryl-[acp] methyl ester. 3-Ketoglutaryl-[acp] methyl ester + NADPH + H+ <=> 3-Hydroxyglutaryl-[acp] methyl ester + NADP+ (R10116, EC 1.1.1.100). Catalysed by 3-oxoacyl-[acyl-carrier protein] reductase: JYB85_05975.
4. 3-Hydroxyglutaryl-[acp] methyl ester <=> Enoylglutaryl-[acp] methyl ester. 3-Hydroxyglutaryl-[acp] methyl ester <=> Enoylglutaryl-[acp] methyl ester + H2O (R10117, EC 4.2.1.59). Catalysed by 3-hydroxyacyl-[acyl-carrier-protein] dehydratase: fabZ.
5. Enoylglutaryl-[acp] methyl ester <=> Glutaryl-[acp] methyl ester. Reaction R10118.
6. Glutaryl-[acp] methyl ester <=> 3-Ketopimeloyl-[acp] methyl ester. Reaction R10119.
7. 3-Ketopimeloyl-[acp] methyl ester <=> 3-Hydroxypimeloyl-[acp] methyl ester. 3-Ketopimeloyl-[acp] methyl ester + NADPH + H+ <=> 3-Hydroxypimeloyl-[acp] methyl ester + NADP+ (R10120, EC 1.1.1.100). Catalysed by 3-oxoacyl-[acyl-carrier protein] reductase: JYB85_05975.
8. 3-Hydroxypimeloyl-[acp] methyl ester <=> Enoylpimeloyl-[acp] methyl ester. 3-Hydroxypimeloyl-[acp] methyl ester <=> Enoylpimeloyl-[acp] methyl ester + H2O (R10121, EC 4.2.1.59). Catalysed by 3-hydroxyacyl-[acyl-carrier-protein] dehydratase: fabZ.
9. Enoylpimeloyl-[acp] methyl ester <=> Pimeloyl-[acyl-carrier protein] methyl ester. Reaction R10122.
10. Pimeloyl-[acyl-carrier protein] methyl ester <=> Pimeloyl-[acyl-carrier protein]. Pimeloyl-[acyl-carrier protein] methyl ester + H2O <=> Pimeloyl-[acyl-carrier protein] + Methanol (R09725, EC 3.1.1.85). Catalysed by pimeloyl-[acyl-carrier protein] methyl ester esterase: bioH (JYB85_18250).

## Reaction sequence 69 (genes listed for only part of it)
1. L-Arginine <=> N2-Succinyl-L-arginine. Succinyl-CoA + L-Arginine <=> CoA + N2-Succinyl-L-arginine (R00832, EC 2.3.1.109). Catalysed by arginine N-succinyltransferase: astA (JYB85_09785), astA (JYB85_15290).
2. N2-Succinyl-L-arginine <=> N2-Succinyl-L-ornithine. N2-Succinyl-L-arginine + 2 H2O <=> N2-Succinyl-L-ornithine + CO2 + 2 Ammonia (R04189, EC 3.5.3.23). Catalysed by succinylarginine dihydrolase: astB (JYB85_07020).
3. N2-Succinyl-L-ornithine <=> N-Succinyl-L-glutamate 5-semialdehyde. Reaction R04217.
4. N-Succinyl-L-glutamate 5-semialdehyde <=> N-Succinyl-L-glutamate. N-Succinyl-L-glutamate 5-semialdehyde + NAD+ + H2O <=> N-Succinyl-L-glutamate + NADH + H+ (R05049, EC 1.2.1.71). Catalysed by succinylglutamic semialdehyde dehydrogenase: astD (JYB85_09790), astD (JYB85_15285).
5. N-Succinyl-L-glutamate <=> L-Glutamate. N-Succinyl-L-glutamate + H2O <=> L-Glutamate + Succinate (R00411, EC 3.5.1.96). Catalysed by succinylglutamate desuccinylase: astE (JYB85_09310).

## Reaction sequence 70 (genes listed for only part of it)
1. AMP <=> IMP. Reaction R00181.
2. IMP <=> Inosine. IMP + H2O <=> Inosine + Orthophosphate (R01126, EC 3.1.3.5, 3.1.3.-). Catalysed by 5'-nucleotidase: JYB85_12485; 5'-nucleotidase: JYB85_10475; 5'/3'-nucleotidase: surE (JYB85_13010); 5'-nucleotidase / UDP-sugar diphosphatase: JYB85_07565; GMP/IMP 5'-nucleotidase: yrfG (JYB85_00870).
3. From the substrate of step 1: AMP <=> Adenosine. AMP + H2O <=> Adenosine + Orthophosphate (R00183, EC 3.1.3.5). Catalysed by 5'-nucleotidase: JYB85_12485; 5'-nucleotidase: JYB85_10475; 5'/3'-nucleotidase: surE; 5'-nucleotidase / UDP-sugar diphosphatase: JYB85_07565.
4. Adenosine <=> Inosine. Adenosine + H2O <=> Inosine + Ammonia (R01560, EC 3.5.4.4). Catalysed by adenosine deaminase: add (JYB85_00465); purine-nucleoside/S-methyl-5'-thioadenosine phosphorylase / adenosine deaminase: pgeF.
5. Inosine <=> Hypoxanthine. Inosine + Orthophosphate <=> Hypoxanthine + alpha-D-Ribose 1-phosphate (R01863, EC 2.4.2.1). Catalysed by purine-nucleoside phosphorylase: deoD (JYB85_04675); purine-nucleoside/S-methyl-5'-thioadenosine phosphorylase / adenosine deaminase: pgeF; purine/pyrimidine-nucleoside phosphorylase: JYB85_17795.
6. Hypoxanthine <=> Xanthine. Reaction R01768 or R01769.
7. Xanthine <=> Urate. Reaction R02103 or R02107.

## Reaction sequence 71 (genes listed for only part of it)
1. UDP-N-acetyl-alpha-D-glucosamine <=> UDP-N-acetyl-2-amino-2-deoxy-D-glucuronate. UDP-N-acetyl-alpha-D-glucosamine + 2 NAD+ + H2O <=> UDP-N-acetyl-2-amino-2-deoxy-D-glucuronate + 2 NADH + 2 H+ (R00421, EC 1.1.1.136). Catalysed by UDP-N-acetyl-D-glucosamine/UDP-N-acetyl-D-galactosamine dehydrogenase: tviB (JYB85_11895).
2. UDP-N-acetyl-2-amino-2-deoxy-D-glucuronate <=> UDP-2-acetamido-2-deoxy-alpha-D-ribo-hex-3-uluronate. UDP-N-acetyl-2-amino-2-deoxy-D-glucuronate + NAD+ <=> UDP-2-acetamido-2-deoxy-alpha-D-ribo-hex-3-uluronate + NADH + H+ (R10140, EC 1.1.1.335). Catalysed by UDP-N-acetyl-2-amino-2-deoxyglucuronate dehydrogenase: JYB85_11890.
3. UDP-2-acetamido-2-deoxy-alpha-D-ribo-hex-3-uluronate <=> UDP-2-acetamido-3-amino-2,3-dideoxy-alpha-D-glucuronate. UDP-2-acetamido-2-deoxy-alpha-D-ribo-hex-3-uluronate + L-Glutamate <=> UDP-2-acetamido-3-amino-2,3-dideoxy-alpha-D-glucuronate + 2-Oxoglutarate (R10141, EC 2.6.1.98). Catalysed by UDP-2-acetamido-2-deoxy-ribo-hexuluronate aminotransferase: JYB85_11880.
4. UDP-2-acetamido-3-amino-2,3-dideoxy-alpha-D-glucuronate <=> UDP-2,3-diacetamido-2,3-dideoxy-alpha-D-glucuronate. Acetyl-CoA + UDP-2-acetamido-3-amino-2,3-dideoxy-alpha-D-glucuronate <=> CoA + UDP-2,3-diacetamido-2,3-dideoxy-alpha-D-glucuronate (R10100, EC 2.3.1.201). Catalysed by UDP-2-acetamido-3-amino-2,3-dideoxy-glucuronate N-acetyltransferase: JYB85_11885.
5. UDP-2,3-diacetamido-2,3-dideoxy-alpha-D-glucuronate <=> UDP-2,3-diacetamido-2,3-dideoxy-alpha-D-mannuronate. Reaction R09600.

## Reaction sequence 72 (genes listed for only part of it)
1. L-Glutamate <=> 4-Aminobutanoate. Reaction R00261.
2. 4-Aminobutanoate <=> Succinate semialdehyde. 4-Aminobutanoate + 2-Oxoglutarate <=> Succinate semialdehyde + L-Glutamate (R01648, EC 2.6.1.19). Catalysed by 4-aminobutyrate aminotransferase / (S)-3-amino-2-methylpropionate transaminase / 5-aminovalerate transaminase: gabT (JYB85_03600).
3. Succinate semialdehyde <=> Succinate. Succinate semialdehyde + NAD+ + H2O <=> Succinate + NADH + H+ (R00713, EC 1.2.1.16). Catalysed by succinate-semialdehyde dehydrogenase / glutarate-semialdehyde dehydrogenase: gabD (JYB85_03595). Alternatively: Succinate semialdehyde + NADP+ + H2O <=> Succinate + NADPH + H+ (R00714, EC 1.2.1.16, 1.2.1.79). Catalysed by succinate-semialdehyde dehydrogenase / glutarate-semialdehyde dehydrogenase: gabD.

## Reaction sequence 73 (genes listed for only part of it)
1. UMP <=> UDP. ATP + UMP <=> ADP + UDP (R00158, EC 2.7.4.22). Catalysed by uridylate kinase: pyrH (JYB85_05610).
2. UDP <=> UTP. ATP + UDP <=> ADP + UTP (R00156, EC 2.7.4.6). Catalysed by nucleoside-diphosphate kinase: ndk.
3. UTP <=> CTP. Reaction R00571 or R00573.
4. CTP <=> CDP. ATP + CDP <=> ADP + CTP (R00570, EC 2.7.4.6). Catalysed by nucleoside-diphosphate kinase: ndk.

## Reaction sequence 74 (genes listed for only part of it)
1. Sedoheptulose 7-phosphate <=> D-glycero-beta-D-manno-Heptose 7-phosphate. Reaction R05645.
2. D-glycero-beta-D-manno-Heptose 7-phosphate <=> D-glycero-beta-D-manno-Heptose 1,7-bisphosphate. ATP + D-glycero-beta-D-manno-Heptose 7-phosphate <=> ADP + D-glycero-beta-D-manno-Heptose 1,7-bisphosphate (R05646, EC 2.7.1.167). Catalysed by D-beta-D-heptose 7-phosphate kinase / D-beta-D-heptose 1-phosphate adenosyltransferase: hldE (JYB85_14780).
3. D-glycero-beta-D-manno-Heptose 1,7-bisphosphate <=> D-glycero-beta-D-manno-Heptose 1-phosphate. D-glycero-beta-D-manno-Heptose 1,7-bisphosphate + H2O <=> D-glycero-beta-D-manno-Heptose 1-phosphate + Orthophosphate (R05647, EC 3.1.3.82). Catalysed by D-glycero-D-manno-heptose 1,7-bisphosphate phosphatase: gmhB (JYB85_10890).
4. D-glycero-beta-D-manno-Heptose 1-phosphate <=> ADP-D-glycero-beta-D-manno-heptose. ATP + D-glycero-beta-D-manno-Heptose 1-phosphate <=> Diphosphate + ADP-D-glycero-beta-D-manno-heptose (R05644, EC 2.7.7.70). Catalysed by D-beta-D-heptose 7-phosphate kinase / D-beta-D-heptose 1-phosphate adenosyltransferase: hldE.
5. ADP-D-glycero-beta-D-manno-heptose <=> ADP-L-glycero-beta-D-manno-heptose. Reaction R05176.

## Reaction sequence 75 (genes listed for only part of it)
1. Tetrahydrofolate <=> 5,10-Methylenetetrahydrofolate. Reaction R00945 (JYB85_04835), as in step 1 of reaction sequence 62.
2. 5,10-Methylenetetrahydrofolate <=> 5,10-Methenyltetrahydrofolate. 5,10-Methylenetetrahydrofolate + NADP+ <=> 5,10-Methenyltetrahydrofolate + NADPH (R01220, EC 1.5.1.5). Catalysed by methylenetetrahydrofolate dehydrogenase (NADP+) / methenyltetrahydrofolate cyclohydrolase: folD (JYB85_06520).
3. 5,10-Methenyltetrahydrofolate <=> 10-Formyltetrahydrofolate. 5,10-Methenyltetrahydrofolate + H2O <=> 10-Formyltetrahydrofolate + H+ (R01655, EC 3.5.4.9). Catalysed by methylenetetrahydrofolate dehydrogenase (NADP+) / methenyltetrahydrofolate cyclohydrolase: folD.
4. 10-Formyltetrahydrofolate <=> Tetrahydrofolate. Reaction R00943.

## Reaction sequence 76 (genes listed for only part of it)
1. L-Tyrosine <=> 3-(4-Hydroxyphenyl)pyruvate. Reaction R00734 (JYB85_09190, JYB85_08035, JYB85_08820), as in step 3 of reaction sequence 45.
2. 3-(4-Hydroxyphenyl)pyruvate <=> Homogentisate. 3-(4-Hydroxyphenyl)pyruvate + Oxygen <=> Homogentisate + CO2 (R02521, EC 1.13.11.27). Catalysed by 4-hydroxyphenylpyruvate dioxygenase: hppD (JYB85_07430).
3. Homogentisate <=> 4-Maleylacetoacetate. Reaction R02519.
4. 4-Maleylacetoacetate <=> 4-Fumarylacetoacetate (R03181, EC 5.2.1.2). Catalysed by maleylacetoacetate isomerase: maiA (JYB85_11705).
5. 4-Fumarylacetoacetate <=> Acetoacetate + Fumarate. Reaction R01364.

## Reaction sequence 77 (genes listed for only part of it)
1. Pyruvate <=> (R)-2-Methylmalate. Reaction R07399.
2. (R)-2-Methylmalate <=> 2-Methylmaleate. (R)-2-Methylmalate <=> 2-Methylmaleate + H2O (R03896, EC 4.2.1.35). Catalysed by 3-isopropylmalate/(R)-2-methylmalate dehydratase large subunit: leuC; 3-isopropylmalate/(R)-2-methylmalate dehydratase small subunit: leuD.
3. 2-Methylmaleate <=> D-erythro-3-Methylmalate. 2-Methylmaleate + H2O <=> D-erythro-3-Methylmalate (R03898, EC 4.2.1.35). Catalysed by 3-isopropylmalate/(R)-2-methylmalate dehydratase large subunit: leuC; 3-isopropylmalate/(R)-2-methylmalate dehydratase small subunit: leuD.
4. D-erythro-3-Methylmalate <=> 2-Oxobutanoate. 2-Oxobutanoate + CO2 + NADH + H+ <=> D-erythro-3-Methylmalate + NAD+ (R00994, EC 1.1.1.85). Catalysed by 3-isopropylmalate dehydrogenase: leuB.

The pathway described above: Metabolic pathways - Shewanella sedimentimangrovi
KEGG pathway ssem01100
